Aminobenzoate degradation in Streptococcus sp. FDAARGOS_520
Subsystem of 2420308.3 (emmamglass/Bacterial_Pathogens_GENRE_Database), a genome-scale metabolic model of Streptococcus sp. FDAARGOS_520. It holds 5 reactions and 7 genes.
The model file names no subsystems; reactions are grouped by the subsystem or pathway that their identifiers have in BiGG, VMH, KEGG or MetaCyc, so a group may be only a fragment of its pathway.
The model names genes by KEGG entries, such as lagg:B0E33_10030. These are probably homologs, not this organism's own genes.

1. Acylamide aminohydrolase, EC 3.5.1.4
   Benzamide + H2O -> NH3 + Benzoate  (cytosol)
   Genes: lagg:B0E33_10030 or sag:SAG1611 or sag:SAG1474

2. rxn06609, EC 1.1.99.31
   (S)-4-Hydroxymandelate + A <-> 4-Hydroxybenzoylformate + AH2  (cytosol)
   Genes: bhm:D558_0941

3. (S)-2-Hydroxy-2-Phenylacetate:Acceptor 2-Oxidoreductase, EC 1.1.99.31
   (S)-Mandelate + FMN <-> Benzoylformate + FMNH2  (cytosol)
   Genes: bhm:D558_0941

4. 4-Nitrophenylphosphatase, EC 3.1.3.1, 3.1.3.2, 3.1.3.41
   4-Nitrophenyl phosphate + H2O <-> PNP + Phosphate  (cytosol)
   Genes: bph:Bphy_7446 or sag:SAG0892

5. Benzoyl phosphate phosphohydrolase, EC 3.6.1.7
   Benzoyl phosphate + H2O -> Phosphate + H+ + Benzoate  (cytosol)
   Genes: sag:SAG1607

Genes: lagg:B0E33_10030, sag:SAG1611, sag:SAG1474, bhm:D558_0941, bph:Bphy_7446, sag:SAG0892, sag:SAG1607